KBase model GCF_000812665.2: Purine metabolism
Organism: Falsihalocynthiibacter arcticus
61 reactions and 47 genes.
The model file names no subsystems; reactions are grouped by the subsystem or pathway that their identifiers have in BiGG, VMH, KEGG or MetaCyc, so a group may be only a fragment of its pathway.

1. guanosine-3',5'-bis(diphosphate) 3'-diphosphohydrolase, EC 3.1.7.2
   H2O + Guanosine 3',5'-bis(diphosphate) → PPi + GDP  (cytosol)
   Genes: RC74_RS08295

2. ATP:AMP phosphotransferase, EC 2.7.4.3
   ATP + AMP + H+ ⇌ 2 ADP  (cytosol)
   Genes: RC74_RS04155

3. AMP phosphoribohydrolase, EC 3.2.2.4
   H2O + AMP ⇌ ribose-5-phosphate + Adenine  (cytosol)
   Genes: RC74_RS07245

4. Adenine aminohydrolase, EC 3.5.4.2
   H2O + H+ + Adenine → NH3 + HYXN  (cytosol)
   Genes: RC74_RS07240

5. IMP:diphosphate phospho-D-ribosyltransferase, EC 2.4.2.8
   PRPP + HYXN → PPi + H+ + IMP  (cytosol)
   Genes: RC74_RS16875

6. IMP:L-aspartate ligase (GDP-forming), EC 6.3.4.4
   GTP + L-Aspartate + IMP → Phosphate + GDP + 2 H+ + Adenylosuccinate  (cytosol)
   Genes: RC74_RS00405

7. N6-(1,2-dicarboxyethyl)AMP AMP-lyase (fumarate-forming), EC 4.3.2.2
   Adenylosuccinate ⇌ AMP + Fumarate  (cytosol)
   Genes: RC74_RS14560

8. 1-(5'-Phosphoribosyl)-5-amino-4-(N-succinocarboxamide)-imidazole AMP-lyase, EC 4.3.2.2
   SAICAR ⇌ H+ + Fumarate + AICAR  (cytosol)
   Genes: RC74_RS14560

9. 10-Formyltetrahydrofolate:5'-phosphoribosyl-5-amino-4-imidazolecarboxamide formyltransferase, EC 2.1.2.3
   10-Formyltetrahydrofolate + AICAR ⇌ Tetrahydrofolate + FAICAR  (cytosol)
   Genes: RC74_RS05255

10. 10-Formyltetrahydrofolate:5'-phosphoribosylglycinamide formyltransferase, EC 2.1.2.2
   10-Formyltetrahydrofolate + GAR ⇌ H+ + Tetrahydrofolate + N-Formyl-GAR  (cytosol)
   Genes: RC74_RS18350

11. 5'-Phosphoribosylformylglycinamide:L-glutamine amido-ligase (ADP-forming), EC 6.3.5.3
   H2O + ATP + L-Glutamine + N-Formyl-GAR → ADP + Phosphate + L-Glutamate + H+ + 5'-Phosphoribosylformylglycinamidine  (cytosol)
   Genes: RC74_RS18290 and RC74_RS18280 and RC74_RS15280

12. 2-(Formamido)-N1-(5-phosphoribosyl)acetamidine cyclo-ligase (ADP-forming), EC 6.3.3.1
   ATP + 5'-Phosphoribosylformylglycinamidine ⇌ ADP + Phosphate + H+ + AIR  (cytosol)
   Genes: RC74_RS18355

13. IMP 1,2-hydrolase (decyclizing), EC 2.1.2.3, 3.5.4.10
   H2O + IMP ⇌ FAICAR  (cytosol)
   Genes: RC74_RS05255

14. Inosine 5'-monophosphate phosphohydrolase, EC 3.1.3.5, 3.1.3.99
   H2O + IMP → Phosphate + Inosine  (cytosol)
   Genes: RC74_RS02055

15. inosine:phosphate alpha-D-ribosyltransferase, EC 2.4.2.1, 2.4.2.15
   Phosphate + Inosine ⇌ HYXN + Ribose 1-phosphate  (cytosol)
   Genes: RC74_RS09410

16. hypoxanthine:NAD+ oxidoreductase, EC 1.17.1.4
   H2O + NAD + HYXN ⇌ NADH + H+ + XAN  (cytosol)
   Genes: RC74_RS01355 or RC74_RS01350 or RC74_RS01350

17. xanthine:NAD+ oxidoreductase, EC 1.1.1.204, 1.17.1.4
   H2O + NAD + XAN → NADH + H+ + Urate  (cytosol)
   Genes: RC74_RS01355 and RC74_RS01350

18. Xanthosine ribohydrolase, EC 3.2.2.1, 3.2.2.8
   H2O + Xanthosine ⇌ D-Ribose + XAN  (cytosol)
   Genes: RC74_RS19450

19. Adenosine ribohydrolase, EC 3.2.2.1, 3.2.2.7, 3.2.2.8
   H2O + Adenosine ⇌ D-Ribose + Adenine  (cytosol)
   Genes: RC74_RS19450

20. Inosine ribohydrolase, EC 3.2.2.1, 3.2.2.2, 3.2.2.8
   H2O + Inosine ⇌ D-Ribose + HYXN  (cytosol)
   Genes: RC74_RS19450

21. Guanosine ribohydrolase, EC 3.2.2.1, 3.2.2.8
   H2O + Guanosine ⇌ D-Ribose + Guanine  (cytosol)
   Genes: RC74_RS19450

22. guanosine:phosphate alpha-D-ribosyltransferase, EC 2.4.2.1, 2.4.2.15
   Phosphate + Guanosine ⇌ Guanine + Ribose 1-phosphate  (cytosol)
   Genes: RC74_RS09410

23. GMP:diphosphate 5-phospho-alpha-D-ribosyltransferase, EC 2.4.2.22, 2.4.2.7, 2.4.2.8
   PRPP + Guanine → PPi + H+ + GMP  (cytosol)
   Genes: RC74_RS16875 or RC74_RS15410

24. Guanosine 5'-monophosphate phosphohydrolase, EC 3.1.3.5
   H2O + GMP → Phosphate + Guanosine  (cytosol)
   Genes: RC74_RS02055

25. ATP:GMP phosphotransferase, EC 2.7.4.8
   ATP + H+ + GMP ⇌ ADP + GDP  (cytosol)
   Genes: RC74_RS16630

26. Deoxyguanosine:orthophosphate ribosyltransferase, EC 2.4.2.1, 2.4.2.4
   Phosphate + Deoxyguanosine ⇌ Guanine + deoxyribose-1-phosphate  (cytosol)
   Genes: RC74_RS09410

27. Guanine aminohydrolase, EC 3.5.4.3
   H2O + H+ + Guanine → NH3 + XAN  (cytosol)
   Genes: RC74_RS00835 and RC74_RS00825

28. XMP:pyrophosphate phosphoribosyltransferase, EC 2.4.2.22, 2.4.2.8
   PRPP + XAN → PPi + H+ + XMP  (cytosol)
   Genes: RC74_RS16875 or RC74_RS15410

29. Xanthosine-5'-phosphate:L-glutamine amido-ligase (AMP-forming), EC 6.3.5.2
   H2O + ATP + L-Glutamine + XMP → PPi + AMP + L-Glutamate + 3 H+ + GMP  (cytosol)
   Genes: RC74_RS17085 and RC74_RS16915

30. Xanthosine 5'-phosphate phosphohydrolase, EC 3.1.3.5
   H2O + XMP → Phosphate + Xanthosine  (cytosol)
   Genes: RC74_RS02055

31. Xanthosine:orthophosphate ribosyltransferase, EC 2.4.2.-, 2.4.2.1
   Phosphate + Xanthosine ⇌ XAN + Ribose 1-phosphate  (cytosol)
   Genes: RC74_RS09410

32. Adenosine:phosphate alpha-D-ribosyltransferase, EC 2.4.2.1
   Phosphate + Adenosine ⇌ Adenine + Ribose 1-phosphate  (cytosol)
   Genes: RC74_RS09410

33. AMP:diphosphate phospho-D-ribosyltransferase, EC 2.4.2.7, 2.4.2.8
   PRPP + Adenine → PPi + AMP + H+  (cytosol)
   Genes: RC74_RS02405

34. Deoxyadenosine:orthophosphate ribosyltransferase, EC 2.4.2.1
   Phosphate + Deoxyadenosine ⇌ Adenine + deoxyribose-1-phosphate  (cytosol)
   Genes: RC74_RS09410

35. Deoxyinosine:orthophosphate ribosyltransferase, EC 2.4.2.1, 2.4.2.4
   Phosphate + Deoxyinosine ⇌ HYXN + deoxyribose-1-phosphate  (cytosol)
   Genes: RC74_RS09410

36. IMP:NAD+ oxidoreductase, EC 1.1.1.205
   H2O + NAD + IMP ⇌ NADH + H+ + XMP  (cytosol)
   Genes: RC74_RS15225 and RC74_RS18170 and RC74_RS13220

37. 1-(5-Phospho-D-ribosyl)-5-amino-4-imidazolecarboxylate carboxy-lyase, EC 4.1.1.21
   H+ + 5'-Phosphoribosyl-4-carboxy-5-aminoimidazole → CO2 + AIR  (cytosol)
   Genes: (RC74_RS01120 and RC74_RS01125) or RC74_RS01125 or RC74_RS01120

38. 2'-Deoxyguanosine 5'-monophosphate phosphohydrolase, EC 3.1.3.5
   H2O + dGMP → Phosphate + Deoxyguanosine  (cytosol)
   Genes: RC74_RS02055

39. dGTP triphosphohydrolase, EC 3.1.5.1
   H2O + dGTP ⇌ Deoxyguanosine + Triphosphate  (cytosol)
   Genes: RC74_RS15680

40. rxn04457
   5-Hydroxy-2-oxo-4-ureido-2,5-dihydro-1H-imidazole-5-carboxylate → CO2 + (R)-Allantoin  (cytosol)

41. 5-phosphoribosylamine:diphosphate phospho-alpha-D-ribosyltransferase (glutamate-amidating), EC 2.4.2.14
   H2O + L-Glutamine + PRPP → PPi + L-Glutamate + H+ + 5-Phosphoribosylamine  (cytosol)
   Genes: RC74_RS19740

42. 5-Phospho-D-ribosylamine:glycine ligase (ADP-forming), EC 6.3.4.13
   ATP + Glycine + 5-Phosphoribosylamine → ADP + Phosphate + H+ + GAR  (cytosol)
   Genes: RC74_RS00300

43. ATP:GDP phosphotransferase, EC 2.7.4.6
   ATP + GDP ⇌ ADP + GTP  (cytosol)
   Genes: RC74_RS19355

44. Adenosine 5'-monophosphate phosphohydrolase, EC 3.1.3.5
   H2O + AMP → Phosphate + Adenosine  (cytosol)
   Genes: RC74_RS02055

45. ATP:(d)GMP phosphotransferase, EC 2.7.4.12, 2.7.4.8
   ATP + H+ + dGMP ⇌ ADP + dGDP  (cytosol)
   Genes: RC74_RS16630

46. ATP:dGDP phosphotransferase, EC 2.7.4.6
   ATP + dGDP ⇌ ADP + dGTP  (cytosol)
   Genes: RC74_RS19355

47. 1-(5-Phosphoribosyl)-5-amino-4-carboxyimidazole:L-aspartate ligase (ADP-forming), EC 6.3.2.6
   ATP + L-Aspartate + 5'-Phosphoribosyl-4-carboxy-5-aminoimidazole → ADP + Phosphate + H+ + SAICAR  (cytosol)
   Genes: RC74_RS18295

48. ATP:IDP phosphotransferase, EC 2.7.4.6
   ATP + IDP ⇌ ADP + ITP  (cytosol)
   Genes: RC74_RS19355

49. ADPribose ribophosphohydrolase, EC 3.6.1.-, 3.6.1.13, 3.6.1.21
   H2O + ADPribose → AMP + 2 H+ + ribose-5-phosphate  (cytosol)
   Genes: RC74_RS16005

50. ATP:GTP 3'-diphosphotransferase, EC 2.7.6.5
   ATP + GTP ⇌ AMP + 2 H+ + Guanosine 5'-triphosphate,3'-diphosphate  (cytosol)
   Genes: RC74_RS08295

51. ATP diphosphate-lyase (cyclizing; 3',5'-cyclic-AMP-forming), EC 4.6.1.1
   ATP → PPi + H+ + cAMP  (cytosol)
   Genes: (RC74_RS18560 and RC74_RS06345) or (RC74_RS18560 and RC74_RS06345)

52. Urea amidohydrolase, EC 3.5.1.5
   H2O + 2 H+ + Urea → CO2 + 2 NH3  (cytosol)
   Genes: (RC74_RS19680 and RC74_RS19670 and RC74_RS19675) or (RC74_RS19655 and RC74_RS19685 and RC74_RS19650)

53. ATP:dAMP phosphotransferase, EC 2.7.4.11, 2.7.4.3
   ATP + H+ + dAMP ⇌ ADP + dADP  (cytosol)
   Genes: RC74_RS04155

54. ATP:dADP phosphotransferase, EC 2.7.4.6
   ATP + dADP ⇌ ADP + dATP  (cytosol)
   Genes: RC74_RS19355

55. 2',3'-Cyclic AMP 3'-nucleotidohydrolase, EC 3.1.4.16
   H2O + 2',3'-Cyclic AMP → H+ + 3'-AMP  (cytosol)
   Genes: RC74_RS08625

56. 2',3'-Cyclic GMP 3'-nucleotidohydrolase, EC 3.1.4.16
   H2O + 2',3'-Cyclic GMP → H+ + Gp  (cytosol)
   Genes: RC74_RS08625

57. 2'-Deoxyadenosine 5'-monophosphate phosphohydrolase, EC 3.1.3.5
   H2O + dAMP → Phosphate + Deoxyadenosine  (cytosol)
   Genes: RC74_RS02055

58. ATP:carbamate phosphotransferase, EC 2.7.2.2
   ATP + CO2 + NH3 ⇌ ADP + 2 H+ + Carbamoylphosphate  (cytosol)
   Genes: RC74_RS11200

59. ATP:sulfate adenylyltransferase, EC 2.7.7.4
   ATP + Sulfate → PPi + APS  (cytosol)

60. ATP:adenylylsulfate 3'-phosphotransferase, EC 2.7.1.25
   ATP + APS ⇌ ADP + 3-phosphoadenylylsulfate + H+  (cytosol)
   Genes: RC74_RS01100

61. 2'-Deoxyadenosine 5'-triphosphate:oxydized-thioredoxin 2'-oxidoreductase, EC 1.17.4.2
   ATP + trdrd → H2O + dATP + trdox  (cytosol)